One subsystem of Path2Models BMID000000140409, a genome-scale metabolic model of Shewanella oneidensis (strain MR-1): 1 reaction and 4 genes.
The model assigns no subsystems; reactions are grouped by the KEGG pathway of their KEGG reaction, so a group may be only a fragment of its pathway. Arrows are two-way because the pipeline did not curate directions.

reaction | equation | compartment | EC | gene rule | PMID
dTDPglucose 4,6-hydro-lyase | H2O + dTDP-4-dehydro-6-deoxy-alpha-D-glucose ⇌ dTDP-alpha-D-glucose | intracellular | 4.2.1.46 | SO_3167 or SO_3188 or MetaCyc_GK2N_7569_MONOMER or MetaCyc_GK2N_7589_MONOMER | -

Subsystem: Biosynthesis of vancomycin group antibiotics